A KEGG organism pathway
Organism: Caulobacter sp. FWC26 (Prokaryotes > Bacteria > Alphaproteobacteria > Caulobacter)
Projected from a reference pathway through KEGG orthologs, so not all of it need apply to this organism.
Only part of this genome's gene assignments is listed here.

[Reaction sequence 1]
1) Sulfate <=> Adenylyl sulfate. ATP + Sulfate <=> Diphosphate + Adenylyl sulfate (R00529, EC 2.7.7.4). Catalysed by bifunctional enzyme CysN/CysC: cysN (CSW63_15395); sulfate adenylyltransferase subunit 2: cysD (CSW63_15390).
2) Adenylyl sulfate => 3'-Phosphoadenylyl sulfate. ATP + Adenylyl sulfate <=> ADP + 3'-Phosphoadenylyl sulfate (R00509, EC 2.7.1.25). Catalysed by bifunctional enzyme CysN/CysC: cysN.
3) 3'-Phosphoadenylyl sulfate => Sulfite. Thioredoxin + 3'-Phosphoadenylyl sulfate <=> Thioredoxin disulfide + Sulfite + Adenosine 3',5'-bisphosphate (R02021, EC 1.8.4.8). Catalysed by phosphoadenosine phosphosulfate reductase: CSW63_08300.
4) Sulfite <=> Hydrogen sulfide. Hydrogen sulfide + 3 NADP+ + 3 H2O <=> Sulfite + 3 NADPH + 3 H+ (R00858, EC 1.8.1.2). Catalysed by sulfite reductase (NADPH) flavoprotein alpha-component: CSW63_06130; sulfite reductase (NADPH) hemoprotein beta-component: CSW63_08290.

[Reaction sequence 2]
1) L-Serine => O-Acetyl-L-serine. L-Serine + Acetyl-CoA <=> O-Acetyl-L-serine + CoA (R00586, EC 2.3.1.30). Catalysed by serine O-acetyltransferase: cysE (CSW63_07425).
2) O-Acetyl-L-serine + Hydrogen sulfide => L-Cysteine. O-Acetyl-L-serine + Hydrogen sulfide <=> L-Cysteine + Acetate (R00897, EC 2.5.1.47). Catalysed by cysteine synthase: CSW63_13205, cysK (CSW63_22485).

[Reaction sequence 3 (genes listed for only part of it)]
1) S,S-Dimethyl-beta-propiothetin => 3-(Methylthio)propanoate. Reaction R10333.
2) 3-(Methylthio)propanoate => 3-(Methylthio)propanoyl-CoA. ATP + 3-(Methylthio)propanoate + CoA <=> AMP + Diphosphate + 3-(Methylthio)propanoyl-CoA (R10820, EC 6.2.1.44). Catalysed by 3-(methylthio)propionyl---CoA ligase: CSW63_04840, CSW63_18545, CSW63_21600.
3) 3-(Methylthio)propanoyl-CoA => 3-(Methylthio)acryloyl-CoA. 3-(Methylthio)propanoyl-CoA + Acceptor <=> 3-(Methylthio)acryloyl-CoA + Reduced acceptor (R11130, EC 1.3.99.41). Catalysed by 3-(methylsulfanyl)propanoyl-CoA dehydrogenase: CSW63_02225, CSW63_03140.
4) 3-(Methylthio)acryloyl-CoA => Methanethiol + Acetaldehyde. Reaction R10936.

[Further reactions]
3'-Phosphoadenylyl sulfate => Adenylyl sulfate. 3'-Phosphoadenylyl sulfate + H2O <=> Adenylyl sulfate + Orthophosphate (R00508, EC 3.1.3.7). Catalysed by 3'(2'), 5'-bisphosphate nucleotidase: cysQ (CSW63_02720).
O-Succinyl-L-homoserine + Hydrogen sulfide => Succinate + L-Homocysteine. O-Succinyl-L-homoserine + Hydrogen sulfide <=> L-Homocysteine + Succinate (R01288, EC 2.5.1.-). Catalysed by O-succinylhomoserine sulfhydrylase: metZ (CSW63_16095).
Hydrogen sulfide => Polysulfide. n Hydrogen sulfide + n Quinone <=> Polysulfide + n Hydroquinone (R10152, EC 1.8.5.4). Catalysed by sulfide:quinone oxidoreductase: CSW63_14925.
Thiosulfate => Sulfite. Thiosulfate + Cyanide ion <=> Sulfite + Thiocyanate (R01931, EC 2.8.1.1). Catalysed by thiosulfate/3-mercaptopyruvate sulfurtransferase: CSW63_13210.
L-Homoserine => O-Succinyl-L-homoserine. Succinyl-CoA + L-Homoserine <=> CoA + O-Succinyl-L-homoserine (R01777, EC 2.3.1.46). Catalysed by homoserine O-acetyltransferase/O-succinyltransferase: CSW63_04630, CSW63_05525.

[Other genes on the map]
CSW63_10885: sulfate/molybdate ABC transporter ATP-binding protein [K02045; EC 7.3.2.3]
cysT (CSW63_10875): sulfate/thiosulfate transport system permease protein [K02046]
cysW (CSW63_10880): sulfate/thiosulfate transport system permease protein [K02047]
CSW63_21120: sulfate ABC transporter substrate-binding protein [K23163]

This pathway is Sulfur metabolism - Caulobacter sp. FWC26.
KEGG pathway cauf00920
Class: Metabolism > Energy metabolism

[Modules complete in this genome]
Cysteine biosynthesis, serine => cysteine (M00021)
Assimilatory sulfate reduction, sulfate => H2S (M00176)
